Alternate Carbon source in an organism or community that the file does not name
Subsystem of iUMNK88_1353 (pascalaldo/bigg_models_data), a genome-scale metabolic model of an organism or community that the file does not name. It holds 3 reactions and 5 genes.
The model file names no subsystems; reactions are grouped by the subsystem or pathway that their identifiers have in BiGG, VMH, KEGG or MetaCyc, so a group may be only a fragment of its pathway.

1. D Galactosamine transport via PEPPyr periplasm (GALAMPTSpp)
   D Galactosamine [periplasm] + Phosphoenolpyruvate [cytosol] → D Galactosamine 6 phosphate [cytosol] + Pyruvate [cytosol]
   Genes: UMNK88_3893 and UMNK88_3897 and UMNK88_3898 and UMNK88_3899

2. N Acetyl D Galactosamine 6 phosphate isomerase (GALAM6PISO), EC 3.5.99, 5.3.1.-
   D Galactosamine 6 phosphate + H2O → Ammonium + D Tagatose 6 phosphate  (cytosol)
   Genes: UMNK88_3900

3. D Galactosamine 6 phosphate isomerase (ACGAL6PISO)
   N Acetyl D galactosamine 6 phosphate + H2O → D Galactosamine 6 phosphate + Ammonium  (cytosol)
   Genes: UMNK88_3900

Genes: UMNK88_3900, UMNK88_3893, UMNK88_3897, UMNK88_3898, UMNK88_3899